SRR9274829.asm1 (Gibbons-Lab/2021_microbiome_course_data): Valine, leucine, and isoleucine metabolism
Organism: an organism or community that the file does not name
20 reactions and 16 genes.
The model file names no subsystems; reactions are grouped by the subsystem or pathway that their identifiers have in BiGG, VMH, KEGG or MetaCyc, so a group may be only a fragment of its pathway.

1. 3-hydroxyisobutyryl-CoA hydrolase (3HBCOAHL), EC 3.1.2.4
   (S)-3-Hydroxyisobutyryl-CoA + H2O -> 3-Hydroxy-2-methylpropanoate + CoA + H+  (cytosol)

2. Acyl CoA dehydrogenase  isobutyryl CoA (ACOADH2), EC 1.3.99.2
   2 Isobutyryl-CoA + O2 -> 2 2-Methylprop-2-enoyl-CoA + 2 H2O  (cytosol)

3. Dihydroxy-acid dehydratase (2,3-dihydroxy-3-methylbutanoate) (DHAD1), EC 4.2.1.9
   (R)-2,3-Dihydroxy-3-methylbutanoate -> 3-Methyl-2-oxobutanoate + H2O  (cytosol)
   Genes: k141_19_23

4. 2-isopropylmalate synthase (IPPS), EC 2.3.3.13
   3-Methyl-2-oxobutanoate + Acetyl-CoA + H2O -> 3-Carboxy-3-hydroxy-4-methylpentanoate + CoA + H+  (cytosol)
   Genes: k141_32_49

5. 2-isopropylmalate hydratase (IPPMIb), EC 4.2.1.33
   2-Isopropylmaleate + H2O <-> 3-Carboxy-3-hydroxy-4-methylpentanoate  (cytosol)
   Genes: k141_30_32 or k141_30_33 or (k141_30_32 and k141_30_33)

6. Valine transaminase (VALTA), EC 2.6.1.42, 2.6.1.6
   2-Oxoglutarate + L-Valine <-> 3-Methyl-2-oxobutanoate + L-Glutamate  (cytosol)
   Genes: k141_27_247

7. Valine-pyruvate aminotransferase (VPAMTr), EC 2.6.1.66
   3-Methyl-2-oxobutanoate + L-Alanine <-> Pyruvate + L-Valine  (cytosol)
   Genes: k141_0_58 or k141_17_19

8. 2-aceto-2-hydroxybutanoate synthase (ACHBS), EC 2.2.1.6
   2-Oxobutanoate + H+ + Pyruvate -> (S)-2-Aceto-2-hydroxybutanoate + CO2  (cytosol)
   Genes: k141_25_11 or k141_25_12 or (k141_25_11 and k141_25_12)

9. Ketol-acid reductoisomerase (2-Acetolactate) (KARA2), EC 1.1.1.86
   (S)-2-Aceto-2-hydroxybutanoate + H+ + NADPH <-> (R)-2,3-Dihydroxy-3-methylpentanoate + NADP+  (cytosol)
   Genes: k141_32_6 or k141_32_7

10. Dihydroxy-acid dehydratase (2,3-dihydroxy-3-methylpentanoate) (DHAD2), EC 4.2.1.9
   (R)-2,3-Dihydroxy-3-methylpentanoate -> (S)-3-Methyl-2-oxopentanoate + H2O  (cytosol)
   Genes: k141_19_23

11. Isoleucine transaminase (ILETA), EC 2.6.1.42
   2-Oxoglutarate + L-Isoleucine <-> (S)-3-Methyl-2-oxopentanoate + L-Glutamate  (cytosol)
   Genes: k141_27_247

12. Leucine transaminase (LEUTA), EC 2.6.1.42, 2.6.1.6, 2.6.1.67
   2-Oxoglutarate + L-Leucine <-> 4-Methyl-2-oxopentanoate + L-Glutamate  (cytosol)
   Genes: k141_27_247

13. Acetolactate synthase (ACLS), EC 2.2.1.6
   H+ + 2 Pyruvate -> (S)-2-Acetolactate + CO2  (cytosol)
   Genes: k141_25_11 or k141_25_12 or (k141_25_11 and k141_25_12)

14. Ketol-acid reductoisomerase (2,3-dihydroxy-3-methylbutanoate) (KARA1), EC 1.1.1.383, 1.1.1.86
   (R)-2,3-Dihydroxy-3-methylbutanoate + NADP+ <-> (S)-2-Acetolactate + H+ + NADPH  (cytosol)
   Genes: k141_32_6 or k141_32_7

15. IBHH
   2 methylbutyraldehyde + NADH <-> H+ + Isobutanol + NAD+  (cytosol)
   Genes: k141_33_145 or k141_33_53

16. 3-isopropylmalate dehydrogenase (IPMD), EC 1.1.1.85
   3-Carboxy-2-hydroxy-4-methylpentanoate + NAD+ -> 3-Carboxy-4-methyl-2-oxopentanoate + H+ + NADH  (cytosol)
   Genes: k141_16_19

17. 2-Oxo-4-methyl-3-carboxypentanoate decarboxylation (OMCDC), EC 1.1.1.85
   3-Carboxy-4-methyl-2-oxopentanoate + H+ -> 4-Methyl-2-oxopentanoate + CO2  (cytosol)
   Genes: k141_16_19 (can also be spontaneous)

18. 3-isopropylmalate dehydratase (IPPMIa), EC 4.2.1.33
   3-Carboxy-2-hydroxy-4-methylpentanoate <-> 2-Isopropylmaleate + H2O  (cytosol)
   Genes: k141_30_32 or k141_30_33 or (k141_30_32 and k141_30_33)

19. L-threonine deaminase (THRD_L), EC 4.3.1.19
   L-Threonine -> 2-Oxobutanoate + Ammonium  (cytosol)
   Genes: k141_25_11 or k141_25_12 or k141_27_64 or k141_7_2

20. Isoleucine biosynthesi step i (ilvg)
   2-Oxobutanoate + Hydroxy ethyl Thiamin diphosphate -> (S)-2-Aceto-2-hydroxybutanoate + Thiamine diphosphate  (cytosol)
   Genes: k141_25_11 or (k141_25_11 and k141_25_12)

Genes: k141_25_11, k141_25_12, k141_19_23, k141_33_145, k141_33_53, k141_27_247, k141_16_19, k141_30_32, k141_30_33, k141_32_49, k141_32_6, k141_32_7, k141_27_64, k141_7_2, k141_0_58, k141_17_19